AGORA 1.03 Atopobium minutum 10063974: Vitamin B2 metabolism
Organism: Atopobium minutum 10063974
5 reactions and 5 genes.

1. Ferroxidase (FERO), EC 1.16.3.1
   4 Fe2+ + 4 proton + O2 -> 4 Fe3+ + 2 Water  (cytosol)
   Genes: g.32451.CDS.1163

2. flavin reductase (NAD) (FLVRx), EC 1.5.1.36, 1.5.1.41
   proton + Nicotinamide adenine dinucleotide - reduced + Riboflavin -> Nicotinamide adenine dinucleotide + Reduced riboflavin  (cytosol)
   Genes: g.32451.CDS.702

3. GTP diphosphokinase (GTPDPK), EC 2.7.6.5
   ATP + GTP -> AMP + Guanosine 3-diphosphate 5-triphosphate + proton  (cytosol)
   Genes: g.32451.CDS.1141 or g.32451.CDS.1220

4. Riboflavin Kinase (RBFK), EC 2.7.1.26
   ATP + Riboflavin -> ADP + FMN + proton  (cytosol)
   Genes: 997872.3.peg.792

5. FMN Adenylyltransferase (FMNAT), EC 2.7.7.2
   ATP + FMN + proton -> Flavin adenine dinucleotide oxidized + Diphosphate  (cytosol)
   Genes: 997872.3.peg.792

Genes: g.32451.CDS.1163, g.32451.CDS.702, 997872.3.peg.792, g.32451.CDS.1141, g.32451.CDS.1220